CL_bin_20_pep (JianfengLiu1/Biohydrogen_GEMs_iMeta), a genome-scale metabolic model of an organism or community that the file does not name: subsystems with one or two reactions
The model file names no subsystems; reactions are grouped by the subsystem or pathway that their identifiers have in BiGG, VMH, KEGG or MetaCyc, so a group may be only a fragment of its pathway.

Murein Recycling
- L-alanine-D-glutamate-meso-2,6-diaminoheptanedioate [periplasm] + ATP [cytosol] + H2O [cytosol] → L-alanine-D-glutamate-meso-2,6-diaminoheptanedioate [cytosol] + ADP [cytosol] + H+ [cytosol] + Phosphate [cytosol]. Tripeptide (LalaDgluMdap) transport via ABC system (periplasm), encoded by CL_bin_20_GM001631 or (CL_bin_20_GM001631 and CL_bin_20_GM001632).
- L-alanine-D-glutamate-meso-2,6-diaminoheptanedioate + ATP + UDP-N-acetylmuramate → ADP + H+ + Phosphate + UDP-N-acetylmuramoyl-L-alanyl-D-gamma-glutamyl-meso-2,6-diaminopimelate in the cytosol. UDP-N-acetylmuramate:L-alanyl-gamma-D-glutamyl-meso-diaminopimelate ligase, no gene assigned.

Cofactor and Prosthetic Group Biosynthesis, Thiamine Metabolism
- 4-Hydroxy-benzyl alcohol + Nicotinamide adenine dinucleotide ⇌ 4-Hydroxybenzaldehyde + H+ + Nicotinamide adenine dinucleotide - reduced in the cytosol. 4 hydroxy benzyl alcohol dehydrogenase, no gene assigned.

Membrane Lipid Metabolism
- 2 Acetyl-CoA ⇌ Acetoacetyl-CoA + Coenzyme A in the cytosol. Acetyl-CoA C-acetyltransferase (EC 2.3.1.9), no gene assigned.

Propanoate metabolism
- ATP + Coenzyme A + Propionate (n-C3:0) → AMP + Propanoyl-CoA + Diphosphate in the cytosol. Acetyl-CoA synthase (propionate) (EC 6.2.1.17), encoded by CL_bin_20_GM000464.

Pyruvate Met
- Acetyl phosphate + H2O → Acetate + H+ + Phosphate in the cytosol. Acylphosphatase (2) (EC 3.6.1.7), encoded by CL_bin_20_GM001382.

Carbohydrate Metabolism
- D-Fructose 6-phosphate → Arabino-3-hexulose-6-P in the cytosol. Arabino-3-hexulose-6-P Isomerase, no gene assigned.
- Arabino-3-hexulose-6-P → Formaldehyde + D-Ribulose 5-phosphate in the cytosol. Ribulose-5-P Synthetase, encoded by CL_bin_20_GM001893.

Thiamine metabolism
- 5-amino-1-(5-phospho-D-ribosyl)imidazole + 2 H+ → 4-Amino-5-hydroxymethyl-2-methylpyrimidine + Glycolaldehyde + Phosphate in the cytosol. 4 amino 5 hydroxymethyl 2 methylpyrimidine synthetase, encoded by CL_bin_20_GM001443.

Ubiquinone Biosynthesis
- 2-Demethylmenaquinone 8 + S-Adenosyl-L-methionine + H+ → S-Adenosyl-L-homocysteine + Menaquinol 8 in the cytosol. S-adenosylmethione:2-demthylmenaquinone methyltransferase (menaquinone 8), no gene assigned.

Cofactor and Prosthetic Group Metabolism
- H2O + Thiamin → 4-Amino-5-hydroxymethyl-2-methylpyrimidine + 4-Methyl-5-(2-hydroxyethyl)-thiazole + H+ in the cytosol. Aminopyrimidine aminohydrolase, no gene assigned.
- Hydrogen peroxide + Reduced thioredoxin → 2 H2O + Oxidized thioredoxin in the cytosol. Hydrogen peroxide reductase (thioredoxin) (EC 1.11.1.15, 1.11.1.16), encoded by CL_bin_20_GM001464.

beta-Alanine metabolism
- L-Carnosine + H2O → Beta-Alanine + L-Histidine in the cytosol. Nalpha-(beta-alanyl)-L-histidine hydrolase IR, encoded by CL_bin_20_GM000484.
- Beta-Alanine + Pyruvate ⇌ L-Alanine + Malonate semialdehyde in the cytosol. B alanine pyruvate aminotransferase (EC 2.6.1.18), no gene assigned.

Cofactor and Prosthetic Group Biosynthesis, Pantothenate and CoA Biosynthesis
- ATP + H+ + Pantetheine 4'-phosphate → Dephospho-CoA + Diphosphate in the cytosol. ATP:pantetheine-4'-phosphate adenylyltransferase (EC 2.7.7.3), no gene assigned.

Sulfur metabolism
- Adenosine 5'-phosphosulfate + Glutaredoxin (reduced) → AMP + Glutaredoxin (oxidized) + 2 H+ + Sulfite in the cytosol. Adenosine 5  phosphosulfate reductase, no gene assigned.
- Reduced FMN + O2 + Taurine → Aminoacetaldehyde + FMN C17H19N4O9P + H2O + H+ + Sulfite in the cytosol. FMNH2 dependent monooxygenase, no gene assigned.

Methionine Salvage
- 2,3-diketo-5-methylthio-1-phosphopentane + H2O → 1,2-Dihydroxy-5-(methylthio)pent-1-en-3-one + Phosphate in the cytosol. Enolase-phosphatase E1 (EC 3.1.3.77), no gene assigned.
- 1,2-Dihydroxy-5-(methylthio)pent-1-en-3-one + O2 → 2-keto-4-methylthiobutyrate + Formate + 2 H+ in the cytosol. 1;2-dihydroxy-3-keto-5-methylthiopentene dioxygenase (EC 1.13.11.54), no gene assigned.

Transport, ABC system
- ATP [cytosol] + L-Carnosine [periplasm] + H2O [cytosol] → ADP [cytosol] + L-Carnosine [cytosol] + H+ [cytosol] + Phosphate [cytosol]. Carnosine transport via ABC system  periplasm, encoded by CL_bin_20_GM001631 and CL_bin_20_GM001923.

ROS Detoxification
- 2 Hydrogen peroxide → 2 H2O + O2 in the cytosol. Catalase (EC 1.11.1.21, 1.11.1.6), encoded by CL_bin_20_GM001386.

Secondary transporters
- Calcium [cytosol] + Sodium [extracellular space] ⇌ Calcium [extracellular space] + Sodium [cytosol]. CAt6, encoded by CL_bin_20_GM000155.

Nucleotide Metabolism
- CMP + H2O + H+ → Ammonium + UMP in the cytosol. CMP deaminase (EC 3.5.4.12), no gene assigned.

Nucleotides
- CTP + DCMP ⇌ CDP + DCDP in the cytosol. Adenylate kinase, no gene assigned.
- ATP + H+ + Sulfate → Adenosine 5'-phosphosulfate + Diphosphate in the cytosol. Sulfate adenylyltransferase (EC 2.7.7.4), encoded by CL_bin_20_GM001270.

Pyrimidine metabolism (De novo)
- N-Carbamoyl-L-aspartate + H+ ⇌ (S)-Dihydroorotate + H2O in the cytosol. DHR_1, no gene assigned.

Alternate Carbon, Ascorbate and Aldarate Metabolism
- 2,5-diketo-D-gluconate + H+ + Nicotinamide adenine dinucleotide phosphate - reduced → 2-Dehydro-D-gluconate + Nicotinamide adenine dinucleotide phosphate in the cytosol. 2 5 diketo D gluconate reductase, no gene assigned.

Fructose and mannose metabolism
- D-Fructose 1-phosphate ⇌ Dihydroxyacetone phosphate + D-Glyceraldehyde in the cytosol. D Fructose 1 phosphate D glyceraldehyde 3 phosphate lyase (EC 4.1.2.13), encoded by CL_bin_20_GM000807 or CL_bin_20_GM001363.

Methane metabolism
- Formate + Nicotinamide adenine dinucleotide → CO2 + Nicotinamide adenine dinucleotide - reduced in the cytosol. Formate dehydrogenase (EC 1.2.1.2), encoded by CL_bin_20_GM001240.

Iron uptake and metabolism
- Iron (Fe3+) + Pyoverdine P putida specific ⇌ Ferrypyoverdine P putida KT2440 specific in the extracellular space. Ferripyoverdine complex formation  P putida KT2440 specific, spontaneous (no gene).

Starch and sucrose metabolism
- H2O + Alpha,alpha'-Trehalose 6-phosphate ⇌ D-Fructose + D-Glucose 6-phosphate in the cytosol. Beta-fructofuranosidase, no gene assigned.

Cholesterol metabolism
- Farnesyl diphosphate + Isopentenyl diphosphate → Geranylgeranyl diphosphate + Diphosphate in the cytosol. Farnesyltranstransferase (EC 2.5.1.29), encoded by CL_bin_20_GM000402 or CL_bin_20_GM000645.
- Acetoacetyl-CoA + Acetyl-CoA + H2O → Coenzyme A + H+ + Hydroxymethylglutaryl CoA in the cytosol. Hydroxymethylglutaryl CoA synthase (EC 2.3.3.10), no gene assigned.

Galactose metabolism
- Alpha-D-Galactose 1-phosphate + H+ + UTP ⇌ Diphosphate + UDPgalactose in the cytosol. Galactose 1 phosphate uridylyltransferase (EC 2.7.7.10, 2.7.7.64), encoded by CL_bin_20_GM000208.

Glutamate metabolism
- ATP + L-Glutamate + Ammonium → ADP + L-Glutamine + H+ + Phosphate in the cytosol. Glutamine synthetase (EC 6.3.1.2), encoded by CL_bin_20_GM000049 or CL_bin_20_GM000361.
- L-Glutamate + H+ → 4-Aminobutanoate + CO2 in the cytosol. Glutamate Decarboxylase (EC 4.1.1.15), encoded by CL_bin_20_GM000578 or CL_bin_20_GM000840 or CL_bin_20_GM001289.

Glyoxylate and dicarboxylate metabolism
- Glycolate + O2 → Glyoxylate + Hydrogen peroxide in the cytosol. Glycolate oxidase (EC 1.1.3.15), no gene assigned.

Glutathione metabolism
- Reduced glutathione + H2O → Cys Gly + L-Glutamate in the cytosol. Glutathione hydralase (periplasmic) (EC 3.4.19.13), no gene assigned.

Central Metabolism
- Myo-Inositol + Nicotinamide adenine dinucleotide → 2-Inosose + H+ + Nicotinamide adenine dinucleotide - reduced in the cytosol. Inositol 2-dehydrogenase (EC 1.1.1.18), encoded by CL_bin_20_GM001599.
- ATP + Phosphate + Pyruvate → AMP + H+ + Phosphoenolpyruvate + Diphosphate in the cytosol. Pyruvate,phosphate dikinase. (EC 2.7.9.1), encoded by CL_bin_20_GM000533.

Carbohydrates and related molecules
- 2-Inosose + ATP → ADP + Dihydroxyacetone phosphate + 2 H+ + Malonate semialdehyde in the cytosol. Inositol catabolic reactions  lumped, no gene assigned.

Polyprenyl Metabolism
- Geranylgeranyl diphosphate + 7 Isopentenyl diphosphate + H+ → 7 Diphosphate + Undecaprenyl diphosphate in the cytosol. IPDPUDCT, no gene assigned.

Inositol phosphate metabolism
- D-Glucose 6-phosphate → 1D-myo-Inositol 1-phosphate in the cytosol. Myo Inositol 1 phosphate synthase (EC 5.5.1.4), encoded by CL_bin_20_GM000281.

Mannitol Metabolism
- D-Mannitol + Nicotinamide adenine dinucleotide → D-Fructose + H+ + Nicotinamide adenine dinucleotide - reduced in the cytosol. Mannitol dehydrogenase (fructose) (EC 1.1.1.11, 1.1.1.67), no gene assigned.
- D-Mannitol + Nicotinamide adenine dinucleotide ⇌ H+ + D-Mannose + Nicotinamide adenine dinucleotide - reduced in the cytosol. Mannitol dehydrogenase (EC 1.1.1.255), no gene assigned.

Alanine, aspartate and glutamate metabolism
- H+ + Malonate semialdehyde ⇌ Acetaldehyde + CO2 in the cytosol. MSADC, no gene assigned.

Redox Metabolism
- 2 Mycothiol (reduced) + Nicotinamide adenine dinucleotide phosphate ⇌ H+ + Mycothiol (oxidized - dimer) + Nicotinamide adenine dinucleotide phosphate - reduced in the cytosol. MYCTR, encoded by CL_bin_20_GM001411.
- Oxidized glutathione + 2 Mycothiol (reduced) → 2 Reduced glutathione + Mycothiol (oxidized - dimer) in the cytosol. MYCTR2, encoded by CL_bin_20_GM001411.

NAD Metabolism
- ATP + Deamino-NAD+ + L-Glutamine + H2O → AMP + L-Glutamate + H+ + Nicotinamide adenine dinucleotide + Diphosphate in the cytosol. Nicotinate-mononucleotide adenylyltransferase (EC 6.3.5.1), encoded by CL_bin_20_GM000926.

ATP-driven transport
- ATP [cytosol] + H2O [cytosol] + Sodium [extracellular space] → ADP [cytosol] + H+ [cytosol] + Sodium [cytosol] + Phosphate [cytosol]. NAabc, encoded by CL_bin_20_GM001335.
- ATP [cytosol] + H2O [cytosol] + L-Tryptophan [extracellular space] → ADP [cytosol] + H+ [cytosol] + Phosphate [cytosol] + L-Tryptophan [cytosol]. TRPabc, no gene assigned.

Purine metabolism
- ATP + IDP ⇌ ADP + ITP in the cytosol. Nucleoside diphosphate kinase  ATPIDP (EC 2.7.4.6), encoded by CL_bin_20_GM001916.
- Reduced FMN + GTP → DGTP + FMN C17H19N4O9P + H2O in the cytosol. RNTR2_2, no gene assigned.

Other
- H+ + Ammonia ⇌ Ammonium in the cytosol. Ammomnium proton dissociation, spontaneous (no gene).

Biomass and maintenance functions
- ATP + H2O → ADP + H+ + Phosphate in the cytosol. Nucleoside-triphosphatase (ATP) (EC 3.6.1.15, 3.6.1.3, 3.6.1.5, 3.6.1.8, 3.6.3.1, 3.6.3.10, 3.6.3.11, 3.6.3.12, 3.6.3.14, 3.6.3.15, 3.6.3.16, 3.6.3.17, 3.6.3.18, 3.6.3.19, 3.6.3.2, 3.6.3.20, 3.6.3.21, 3.6.3.22, 3.6.3.23, 3.6.3.24, 3.6.3.25, 3.6.3.26, 3.6.3.27, 3.6.3.28, 3.6.3.29, 3.6.3.3, 3.6.3.30, 3.6.3.31, 3.6.3.32, 3.6.3.33, 3.6.3.34, 3.6.3.35, 3.6.3.36, 3.6.3.37, 3.6.3.38, 3.6.3.39, 3.6.3.4, 3.6.3.40, 3.6.3.41, 3.6.3.42, 3.6.3.43, 3.6.3.44, 3.6.3.46, 3.6.3.47, 3.6.3.48, 3.6.3.49, 3.6.3.5, 3.6.3.50, 3.6.3.51, 3.6.3.52, 3.6.3.53, 3.6.3.54, 3.6.3.6, 3.6.3.7, 3.6.3.8, 3.6.3.9, 3.6.4.1, 3.6.4.10, 3.6.4.11, 3.6.4.12, 3.6.4.13, 3.6.4.2, 3.6.4.3, 3.6.4.4, 3.6.4.5, 3.6.4.6, 3.6.4.7, 3.6.4.8, 3.6.4.9), encoded by CL_bin_20_GM001171 or CL_bin_20_GM001448.
- ATP + H2O → ADP + H+ + Phosphate in the cytosol. ATP maintenance requirement (EC 3.6.1.15, 3.6.1.3, 3.6.1.5), no gene assigned.

TCA cycle
- ATP + Bicarbonate + Pyruvate → ADP + H+ + Oxaloacetate + Phosphate in the cytosol. Pyruvate carboxylase (EC 6.4.1.1), encoded by CL_bin_20_GM000993 and CL_bin_20_GM000994.

Anaplerotic Reactions
- H2O + Diphosphate → H+ + 2 Phosphate in the cytosol. Inorganic diphosphatase (EC 3.6.1.1), encoded by CL_bin_20_GM001244.
- H2O + Inorganic triphosphate → H+ + Phosphate + Diphosphate in the cytosol. Inorganic triphosphatase (EC 3.6.1.25), encoded by CL_bin_20_GM001244.

Vitamins and Cofactor Biosynthesis
- D-4'-Phosphopantothenate + CTP + L-Cysteine → N-((R)-4-Phosphopantothenoyl)-L-cysteine + CDP + H+ + Phosphate in the cytosol. Phosphopantothenate-cysteine ligase (EC 6.3.2.5), no gene assigned.

Purine metabolism (De novo)
- ATP + Glycine + 5-Phospho-beta-D-ribosylamine ⇌ ADP + N1-(5-Phospho-D-ribosyl)glycinamide + H+ + Phosphate in the cytosol. Phosphoribosylamine---glycine ligase (EC 6.3.4.13), no gene assigned.

Translation
- Alpha-D-Ribose 5-phosphate + Uracil → H2O + Pseudouridine 5 phosphate in the cytosol. Pseudouridylate synthase, no gene assigned.

Pentose phosphate pathway
- Alpha-D-Ribose 5-phosphate ⇌ D-Ribulose 5-phosphate in the cytosol. Ribose-5-phosphate isomerase (EC 5.3.1.6), encoded by CL_bin_20_GM000409.

MAL transport
- L-Malate [cytosol] + Succinate [extracellular space] ⇌ L-Malate [extracellular space] + Succinate [cytosol]. SUCMALt, no gene assigned.

Phosphate and sulfur
- 3 H2O + Hydrogen sulfide + 3 Nicotinamide adenine dinucleotide phosphate ⇌ 5 H+ + 3 Nicotinamide adenine dinucleotide phosphate - reduced + Sulfite in the cytosol. Sulfite reductase  NADPH2 (EC 1.8.1.2), no gene assigned.

Tryptophan metabolism
- 2-Oxoglutarate + L-Tryptophan ⇌ L-Glutamate + Indolepyruvate in the cytosol. Tryptophan transaminase (EC 2.6.1.27), encoded by CL_bin_20_GM000440 or CL_bin_20_GM000510 or CL_bin_20_GM000650.

Amino sugar and nucleotide sugar metabolism
- H+ + Nicotinamide adenine dinucleotide - reduced + UDP-N-acetyl-3-O-(1-carboxyvinyl)-D-glucosamine → Nicotinamide adenine dinucleotide + UDP-N-acetylmuramate in the cytosol. UAGHD, no gene assigned.

Amino acids and related molecules
- 2-keto-4-methylthiobutyrate + L-Aspartate → L-Methionine + Oxaloacetate in the cytosol. 2 keto 4 methylthiobutyrate transamination, encoded by CL_bin_20_GM000313.

Channel-type facilitator
- Zinc [extracellular space] → Zinc [cytosol]. Cation Diffusion Facilitator (Cdf) Tcdb:2.A.4.2.3, encoded by CL_bin_20_GM000611 or CL_bin_20_GM001514.